1950444.0 (lanl/friendlyNets): Reactions with no subsystem (part 2 of 2)
Organism: Bacteroidales bacterium UBA2295
208 reactions and 147 genes.

100. CTP:pyruvate 2-O-phosphotransferase, EC 2.7.1.40
   CTP + Pyruvate => Phosphoenolpyruvate + H+ + CDP  (cytosol)
   Genes: MDA3821695.1

101. 3-(indol-3-yl)pyruvate:ferredoxin oxidoreductase (decarboxylating,CoA-indole-acetylating), EC 1.2.7.8
   Indolepyruvate + CoA + Oxidizedferredoxin <=> S-2-(Indol-3-yl)acetyl-CoA + CO2 + Reducedferredoxin  (cytosol)
   Genes: MDA3822420.1

102. isopentadecanoyl-Diacylglycerol kinase, EC 2.7.1.107
   1,2-Diisopentadecanoyl-sn-glycerol + ATP <=> 1,2-diisopentadecanoyl-sn-glycerol 3-phosphate + ADP  (cytosol)
   Genes: MDA3823043.1

103. stearoyl-1-acylglycerol-3-phosphate O-acyltransferase, EC 2.3.1.51
   strcoa + 1-octadecanoyl-sn-glycerol 3-phosphate + H+ => 1,2-dioctadecanoyl-sn-glycerol 3-phosphate + CoA  (cytosol)
   Genes: MDA3823387.1

104. CDP-diacylglycerol synthetase (n-C18:0), EC 2.7.7.41
   CTP + 1,2-dioctadecanoyl-sn-glycerol 3-phosphate => PPi + H+ + CDP-1,2-dioctadecanoylglycerol  (cytosol)

105. Phosphatidylserine syntase (n-C18:0), EC 2.7.8.8
   CDP-1,2-dioctadecanoylglycerol + L-Serine => phosphatidylserine dioctadecanoyl + CMP + 2 H+  (cytosol)
   Genes: MDA3822928.1

106. Phosphatidylserine decarboxylase (n-C18:0), EC 4.1.1.65
   2 H+ + phosphatidylserine dioctadecanoyl => CO2 + phosphatidylethanolamine dioctadecanoyl  (cytosol)

107. cardiolipin hydrolase (periplasm, n-C18:0)
   1,2-dioctadecanoyl-sn-glycerol 3-phosphate + Phosphatidylglycerol dioctadecanoyl => cardiolipin tetraoctadecanoyl + H2O  (cytosol)

108. cardiolipin synthase (periplasmic, n-C18:0)
   Glycerol + cardiolipin tetraoctadecanoyl => 2 Phosphatidylglycerol dioctadecanoyl  (cytosol)

109. stearoyl-cardiolipin synthase
   2 Phosphatidylglycerol dioctadecanoyl => Glycerol + Stearoylcardiolipin (B. subtilis)  (cytosol)

110. diacylglycerol kinase (n-C18:1), EC 2.7.1.107
   1,2-Diacyl-sn-glycerol dioctadec-11-enoyl + ATP <=> 1,2-dioctadec-11-enoyl-sn-glycerol 3-phosphate + ADP  (cytosol)
   Genes: MDA3823043.1

111. diacylglycerol kinase (n-C16:0), EC 2.7.1.107
   1,2-Diacyl-sn-glycerol dihexadecanoyl + ATP => 1,2-dihexadecanoyl-sn-glycerol 3-phosphate + ADP  (cytosol)
   Genes: MDA3823043.1

112. Undecaprenyl-diphospho-N-acetylmuramoyl-(N-acetylglucosamine)-, EC 6.3.1.2
   Undecaprenyl-diphospho-N-acetylmuramoyl-(N-acetylglucosamine)-L-alanyl-D-glutamyl-L-lysyl-D-alanyl-D-alanine + ATP + NH3 => Undecaprenyl-diphospho-N-acetylmuramoyl-(N-acetylglucosamine)-L-alanyl-D-glutaminyl-L-lysyl-D-alanyl-D-alanine + ADP + Phosphate + H+  (cytosol)
   Genes: MDA3823740.1

113. 11-methyl-3-hydroxy-dodecanoyl-ACP hydro-lyase, EC 4.2.1.0
   11-methyl-3-hydroxy-dodecanoyl-ACP <=> 11-methyl-trans-dodec-2-enoyl-ACP + H2O  (cytosol)
   Genes: MDA3822730.1 or MDA3821339.1

114. RNA transcription
   => RNA transcription  (cytosol)
   Genes: (MDA3822930.1 or MDA3821078.1 or MDA3823695.1) and (MDA3823067.1 or MDA3822393.1 or MDA3822385.1) and MDA3821172.1 and (MDA3822930.1 or MDA3821078.1 or MDA3823695.1) and MDA3823317.1 and MDA3822912.1

115. 3-hydroxyacyl-[acyl-carrier-protein] dehydratase (n-C12:1), EC 4.2.1.61
   (R)-3-hydroxy-cis-dodec-5-enoyl-[acyl-carrier protein] <=> trans-3-cis-5-dodecenoyl-[acyl-carrier protein] + H2O  (cytosol)
   Genes: MDA3822730.1 or MDA3821339.1

116. 1-hexadecanoyl-sn-glycerol 3-phosphate O-acyltransferase (n-C16:0), EC 2.3.1.51
   Palmitoyl-ACP + H+ + 1-hexadecanoyl-sn-glycerol 3-phosphate => ACP + 1,2-dihexadecanoyl-sn-glycerol 3-phosphate  (cytosol)
   Genes: MDA3823387.1

117. [Acyl-carrier-protein] acetyltransferase
   Myristoyl-CoA + ACP => CoA + Myristoyl-ACP  (cytosol)

118. 1-tetradecanoyl-sn-glycerol 3-phosphate O-acyltransferase (n-C14:0), EC 2.3.1.51
   Myristoyl-ACP + 1-tetradecanoyl-sn-glycerol 3-phosphate + H+ => ACP + 1,2-ditetradecanoyl-sn-glycerol 3-phosphate  (cytosol)
   Genes: MDA3823387.1

119. [Acyl-carrier-protein] acetyltransferase
   Lauroyl-CoA + ACP => CoA + Dodecanoyl-ACP  (cytosol)

120. 1-tetradecanoyl-sn-glycerol 3-phosphate O-acyltransferase (n-C12:0), EC 2.3.1.51
   Dodecanoyl-ACP + H+ + 1-dodecanoyl-sn-glycerol 3-phosphate => 1,2-didodecanoyl-sn-glycerol 3-phosphate + ACP  (cytosol)
   Genes: MDA3823387.1

121. anteisoheptadecanoyl-CDPdiacylglycerol-serine O-phosphatidyltransferase, EC 2.7.8.8
   CDP-1,2-dianteisoheptadecanoylglycerol + L-Serine => Dianteisoheptadecanoylphosphatidylserine + CMP + 2 H+  (cytosol)
   Genes: MDA3822928.1

122. alpha-N-arabinofuranosidase, EC 3.2.1.55
   Arabinan + 2 H2O => 3 L-Arabinose  (cytosol)
   Genes: MDA3821611.1

123. Lysophospholipase L1 (2-acylglycerophosphotidate, n-C14:1) (periplasm), EC 3.1.1.5
   1-tetradec-7-enoyl-sn-glycerol 3-phosphate + H2O => tetradecenoate + 2 H+ + Glycerol-3-phosphate  (cytosol)
   Genes: MDA3824025.1 or MDA3822438.1

124. 14-methyl-3-hydroxy-hexa-decanoyl-ACP hydro-lyase, EC 4.2.1.0
   14-methyl-3-hydroxy-hexa-decanoyl-ACP <=> 14-methyl-trans-hexa-dec-2-enoyl-ACP + H2O  (cytosol)
   Genes: MDA3822730.1 or MDA3821339.1

125. aldehyde dehydrogenase (aminoacetaldehyde, NAD)
   Aminoacetaldehyde + H2O + NAD => NADH + Glycine + 2 H+  (cytosol)
   Genes: MDA3824290.1

126. aminopeptidase, EC 3.4.13.18
   Ala-Leu + H2O => L-Alanine + L-Leucine  (cytosol)
   Genes: MDA3822198.1 or MDA3822198.1 or MDA3822746.1 or MDA3822632.1

127. 15-methyl-3-hydroxy-hexa-decanoyl-ACP hydro-lyase, EC 4.2.1.0
   15-methyl-3-hydroxy-hexa-decanoyl-ACP <=> 15-methyl-trans-hexa-dec-2-enoyl-ACP + H2O  (cytosol)
   Genes: MDA3822730.1 or MDA3821339.1

128. FACOAL170(anteiso), EC 6.2.1.3
   fa12 + ATP + CoA => fa12coa + PPi + AMP  (cytosol)
   Genes: MDA3822228.1 or MDA3822925.1 or MDA3821412.1

129. anteisoheptadecanoyl-1-acylglycerol-3-phosphate O-acyltransferase, EC 2.3.1.51
   1-anteisoheptadecanoyl-sn-glycerol 3-phosphate + fa12coa => CoA + H+ + 1,2-dianteisoheptadecanoyl-sn-glycerol 3-phosphate  (cytosol)
   Genes: MDA3823387.1

130. Protein biosynthesis
   => Protein biosynthesis  (cytosol)
   Genes: ((MDA3822519.1 or MDA3821758.1) and MDA3822894.1 and MDA3824032.1 and MDA3822237.1 and MDA3822743.1 and (MDA3821514.1 or MDA3823958.1) and MDA3822700.1 and MDA3824031.1 and (MDA3821861.1 or MDA3822462.1) and MDA3823306.1 and MDA3823906.1 and MDA3824033.1 and (MDA3821676.1 or MDA3824283.1) and MDA3821008.1 and MDA3824034.1 and (MDA3823301.1 or MDA3823300.1) and (MDA3822437.1 or MDA3821149.1) and MDA3824029.1 and MDA3822821.1 and MDA3822631.1 and MDA3822468.1 and MDA3822744.1 and (MDA3823969.1 or MDA3821538.1 or MDA3824187.1) and MDA3824128.1 and MDA3822077.1 and MDA3824186.1 and MDA3824030.1 and MDA3822238.1) or MDA3824008.1 or MDA3822630.1

131. polyphosphate kinase, EC 2.7.4.1
   ATP + Phosphate <=> ADP + PPi  (cytosol)
   Genes: MDA3822864.1

132. Phosphatidylserine syntase (n-C12:0), EC 2.7.8.8
   CDP-1,2-didodecanoylglycerol + L-Serine => phosphatidylserine didodecanoyl + CMP + 2 H+  (cytosol)
   Genes: MDA3822928.1

133. aldehyde dehydrogenase (glyoxylate, NAD)
   Glyoxalate + H2O + NAD <=> Oxalate + NADH + 2 H+  (cytosol)
   Genes: MDA3824290.1

134. 1-tetradec-7-enoyl-sn-glycerol 3-phosphate O-acyltransferase (n-C14:1), EC 2.3.1.51
   Tetradecenoyl-ACP + H+ + 1-tetradec-7-enoyl-sn-glycerol 3-phosphate => ACP + 1,2-ditetradec-7-enoyl-sn-glycerol 3-phosphate  (cytosol)
   Genes: MDA3823387.1

135. N-Acetyl-D-glucosamine(anhydrous)N-Acetylmuramyl-tripeptide amidase
   N-Acetyl-D-glucosamine(anhydrous)N-Acetylmuramyl-tripeptide + H2O <=> L-alanine-D-glutamate-meso-2,6-diaminoheptanedioate + N-Acetyl-D-glucosamine(anhydrous)N-Acetylmuramic acid  (cytosol)
   Genes: MDA3821584.1

136. anhydrous-N-Acetylmuramyl-tripeptide amidase
   1,6-anhydrous-N-Acetylmuramyl-tripeptide + H2O <=> L-alanine-D-glutamate-meso-2,6-diaminoheptanedioate + 1,6-anhydrous-N-Acetylmuramate  (cytosol)
   Genes: MDA3821584.1

137. 1,6-anhydrous-N-Acetylmuramate kinase
   1,6-anhydrous-N-Acetylmuramate + H2O + ATP => MurNAc 6-phosphate + ADP  (cytosol)
   Genes: MDA3823008.1

138. anhydrous-N-Acetylmuramyl-tetrapeptide amidase
   1,6-anhydrous-N-Acetylmuramyl-tetrapeptide + H2O <=> L-alanine-D-glutamate-meso-2,6-diaminoheptanedioate-D-alanine + 1,6-anhydrous-N-Acetylmuramate  (cytosol)
   Genes: MDA3821584.1

139. N-Acetyl-D-glucosamine(anhydrous)N-Acetylmuramyl-tetrapeptide amidase
   N-Acetyl-D-glucosamine(anhydrous)N-Acetylmuramyl-tetrapeptide + H2O <=> L-alanine-D-glutamate-meso-2,6-diaminoheptanedioate-D-alanine + N-Acetyl-D-glucosamine(anhydrous)N-Acetylmuramic acid  (cytosol)
   Genes: MDA3821584.1

140. isohexadecanoyl-Diacylglycerol kinase, EC 2.7.1.107
   1,2-Diisohexadecanoyl-sn-glycerol + ATP => 1,2-diisohexadecanoyl-sn-glycerol 3-phosphate + ADP  (cytosol)
   Genes: MDA3823043.1

141. Lysophospholipase L2 (2-acylglycerophosphoglycerol, n-C14:1), EC 3.1.1.5
   2-Acyl-sn-glycero-3-phosphoglycerol tetradec-7-enoyl + H2O => H+ + Glycerophosphoglycerol + tetradecenoate  (cytosol)
   Genes: MDA3824025.1 or MDA3822438.1

142. diacylglycerol kinase (n-C18:0), EC 2.7.1.107
   1,2-Diacyl-sn-glycerol dioctadecanoyl + ATP => ADP + 1,2-dioctadecanoyl-sn-glycerol 3-phosphate  (cytosol)
   Genes: MDA3823043.1

143. ATP:D-fructose 6-phosphotransferase, EC 2.7.1.1, 2.7.1.4
   D-Fructose + ATP => ADP + H+ + D-fructose-6-phosphate  (cytosol)
   Genes: MDA3822540.1

144. D-mannose-6-phosphate aldose-ketose-isomerase, EC 5.3.1.8
   D-mannose-6-phosphate <=> D-fructose-6-phosphate  (cytosol)
   Genes: MDA3824005.1

145. 1-octadec-7-enoyl-sn-glycerol 3-phosphate O-acyltransferase (n-C18:1), EC 2.3.1.51
   Octadecenoyl-ACP + H+ + 1-octadec-11-enoyl-sn-glycerol 3-phosphate => ACP + 1,2-dioctadec-11-enoyl-sn-glycerol 3-phosphate  (cytosol)
   Genes: MDA3823387.1

146. isoheptadecanoyl-Diacylglycerol kinase, EC 2.7.1.107
   1,2-Diisoheptadecanoyl-sn-glycerol + ATP <=> ADP + 1,2-diisoheptadecanoyl-sn-glycerol 3-phosphate  (cytosol)
   Genes: MDA3823043.1

147. 3-hydroxyacyl-[acyl-carrier-protein] dehydratase (n-C18:0), EC 4.2.1.61
   R-3-Hydroxyoctadecanoyl-acyl-carrierprotein- <=> trans-octadec-2-enoyl-[acyl-carrier protein] + H2O  (cytosol)
   Genes: MDA3822730.1 or MDA3821339.1

148. 10-methyl-3-hydroxy-dodecanoyl-ACP hydro-lyase, EC 4.2.1.0
   10-methyl-3-hydroxy-dodecanoyl-ACP <=> 10-methyl-trans-dodec-2-enoyl-ACP + H2O  (cytosol)
   Genes: MDA3822730.1 or MDA3821339.1

149. 3-Oxooctodecanoyl-ACP:malonyl-[acyl-carrier-protein] C-acyltransferase (decarboxylating), EC 2.3.1.0
   hexadecanoyl-acp + Malonyl-acyl-carrierprotein- => 3-Oxooctodecanoyl-ACP + CO2 + ACP  (cytosol)
   Genes: MDA3823424.1

150. L-Lactate dehydrogenase (menaquinone), EC 1.1.2.3
   L-Lactate + Menaquinone 8 => Pyruvate + Menaquinol 8  (cytosol)
   Genes: MDA3822719.1

151. trehalose 6-phosphate:phosphate b-D-glucosyltransferase, EC 2.4.1.216
   Phosphate + Trehalose 6-phosphate <=> D-glucose-6-phosphate + beta-D-Glucose 1-phosphate  (cytosol)
   Genes: MDA3821785.1

152. Lysophospholipase L2 (2-acylglycerophosphoethanolamine, n-C14:1), EC 3.1.1.5
   2-Acyl-sn-glycero-3-phosphoethanolamine tetradec-7-enoyl + H2O => H+ + Glycerophosphoethanolamine + tetradecenoate  (cytosol)
   Genes: MDA3824025.1 or MDA3822438.1

153. FACOAL140(ISO), EC 6.2.1.3
   fa1 + ATP + CoA => PPi + AMP + fa1coa  (cytosol)
   Genes: MDA3822228.1 or MDA3822925.1 or MDA3821412.1

154. isotetradecanoyl-1-acylglycerol-3-phosphate O-acyltransferase, EC 2.3.1.51
   fa1coa + 1-isotetradecanoyl-sn-glycerol 3-phosphate => 1,2-diisotetradecanoyl-sn-glycerol 3-phosphate + CoA + H+  (cytosol)
   Genes: MDA3823387.1

155. isotetradecanoyl-Diacylglycerol kinase, EC 2.7.1.107
   1,2-Diisotetradecanoyl-sn-glycerol + ATP <=> ADP + 1,2-diisotetradecanoyl-sn-glycerol 3-phosphate  (cytosol)
   Genes: MDA3823043.1

156. isopentadecanoyl-CDPdiacylglycerol-serine O-phosphatidyltransferase, EC 2.7.8.8
   CDP-1,2-diisopentadecanoylglycerol + L-Serine => Diisopentadecanoylphosphatidylserine + CMP + 2 H+  (cytosol)
   Genes: MDA3822928.1

157. 1-octadecanoyl-sn-glycerol 3-phosphate O-acyltransferase (n-C18:0), EC 2.3.1.51
   Octadecanoyl-ACP + 2 H+ + 1-octadecanoyl-sn-glycerol 3-phosphate => ACP + 1,2-dioctadecanoyl-sn-glycerol 3-phosphate  (cytosol)
   Genes: MDA3823387.1

158. 1-hexadec-7-enoyl-sn-glycerol 3-phosphate O-acyltransferase (n-C16:1), EC 2.3.1.51
   Hexadecenoyl-ACP + 1-hexadec-9-enoyl-sn-glycerol 3-phosphate + H+ => 1,2-dihexadec-9-enoyl-sn-glycerol 3-phosphate + ACP  (cytosol)
   Genes: MDA3823387.1

159. trans-Octodec-2-enoyl-ACP hydro-lyase, EC 4.2.1.0
   3-Hydroxyoctodecanoyl-ACP <=> trans-Octodec-2-enoyl-ACP + H2O  (cytosol)
   Genes: MDA3822730.1 or MDA3821339.1

160. isoheptadecanoyl-CDPdiacylglycerol-serine O-phosphatidyltransferase, EC 2.7.8.8
   CDP-1,2-diisoheptadecanoylglycerol + L-Serine => Diisoheptadecanoylphosphatidylserine + CMP + 2 H+  (cytosol)
   Genes: MDA3822928.1

161. Phosphatidylserine syntase (n-C18:1), EC 2.7.8.8
   CDP-1,2-dioctadec-11-enoylglycerol + L-Serine => phosphatidylserine dioctadec-11-enoyl + CMP + 2 H+  (cytosol)
   Genes: MDA3822928.1

162. 4a-hydroxytetrahydrobiopterin hydro-lyase, EC 4.2.1.96
   4a-Hydroxytetrahydrobiopterin <=> H2O + Dihydrobiopterin  (cytosol)
   Genes: MDA3821755.1

163. FACOAL170(ISO), EC 6.2.1.3
   fa11 + ATP + CoA => PPi + AMP + fa11coa  (cytosol)
   Genes: MDA3822228.1 or MDA3822925.1 or MDA3821412.1

164. isoheptadecanoyl-1-acylglycerol-3-phosphate O-acyltransferase, EC 2.3.1.51
   fa11coa + 1-isoheptadecanoyl-sn-glycerol 3-phosphate => 1,2-diisoheptadecanoyl-sn-glycerol 3-phosphate + CoA + H+  (cytosol)
   Genes: MDA3823387.1

165. Lysophospholipase L1 (2-acylglycerophosphoethanolamine, n-C18:0) (periplasm), EC 3.1.1.5
   H2O + H+ + L-2-Lysophosphatidylethanolamine => Glycerophosphoethanolamine + ocdca  (cytosol)
   Genes: MDA3824025.1 or MDA3822438.1

166. 4-methyl-3-hydroxy-hexanoyl-ACP hydro-lyase, EC 4.2.1.0
   4-methyl-3-hydroxy-hexanoyl-ACP <=> 4-methyl-trans-hex-2-enoyl-ACP + H2O  (cytosol)
   Genes: MDA3822730.1 or MDA3821339.1

167. FACOAL150(ISO), EC 6.2.1.3
   fa3 + ATP + CoA => PPi + AMP + fa3coa  (cytosol)
   Genes: MDA3822228.1 or MDA3822925.1 or MDA3821412.1

168. isopentadecanoyl-1-acylglycerol-3-phosphate O-acyltransferase, EC 2.3.1.51
   fa3coa + 1-isopentadecanoyl-sn-glycerol 3-phosphate => CoA + H+ + 1,2-diisopentadecanoyl-sn-glycerol 3-phosphate  (cytosol)
   Genes: MDA3823387.1

169. Dihydrolipoamide:NAD+ oxidoreductase, EC 1.8.1.4
   NAD + Dihydrolipoamide <=> NADH + H+ + Lipoamide  (cytosol)
   Genes: MDA3822126.1

170. Lysophospholipase L2 (2-acylglycerophosphotidate, n-C14:1), EC 3.1.1.5
   2-tetradec-7-enoyl-sn-glycerol 3-phosphate + H2O => 2 H+ + Glycerol-3-phosphate + tetradecenoate  (cytosol)
   Genes: MDA3824025.1 or MDA3822438.1

171. myristoyl-1-acylglycerol-3-phosphate O-acyltransferase, EC 2.3.1.51
   H+ + Myristoyl-CoA + 1-tetradecanoyl-sn-glycerol 3-phosphate => CoA + 1,2-ditetradecanoyl-sn-glycerol 3-phosphate  (cytosol)
   Genes: MDA3823387.1

172. diacylglycerol kinase (n-C12:0), EC 2.7.1.107
   1,2-Diacyl-sn-glycerol didodecanoyl + ATP => ADP + 1,2-didodecanoyl-sn-glycerol 3-phosphate  (cytosol)
   Genes: MDA3823043.1

173. Undecaprenyl-diphospho-N-acetylmuramoyl-(N-acetylglucosamine)-, EC 6.3.1.2
   Undecaprenyl-diphospho-N-acetylmuramoyl--N-acetylglucosamine-L-ala-D-glu-meso-2-6-diaminopimeloyl-D-ala-D-ala + ATP + NH3 => Undecaprenyl-diphospho-N-acetylmuramoyl-(N-acetylglucosamine)-L-alanyl-D-glutaminyl-meso-2,6-diaminopimeloyl-D-alanyl-D-alanine + ADP + Phosphate + H+  (cytosol)
   Genes: MDA3823740.1

174. 3-hydroxyacyl-[acyl-carrier-protein] dehydratase (n-C14:1), EC 4.2.1.61
   (R)-3-hydroxy-cis-myristol-7-eoyl-[acyl-carrier protein] <=> trans-3-cis-7-myristoleoyl-[acyl-carrier protein] + H2O  (cytosol)
   Genes: MDA3822730.1 or MDA3821339.1

175. Phosphatidylserine syntase (n-C14:1), EC 2.7.8.8
   CDP-1,2-ditetradec-7-enoylglycerol + L-Serine => phosphatidylserine ditetradec-7-enoyl + CMP + 2 H+  (cytosol)
   Genes: MDA3822928.1

176. protein-dithiol:NADP+ oxidoreductase, EC 1.8.1.8
   Protein dithiol + NADP <=> Protein disulfide + NADPH + H+  (cytosol)
   Genes: MDA3821646.1

177. 4-amino-2-methyl-5-phosphomethylpyrimidine synthetase
   H2O + NAD + AIR <=> 4-Amino-5-phosphomethyl-2-methylpyrimidine + NADH + 2 Formate + 4 H+  (cytosol)
   Genes: MDA3823992.1

178. polyphosphate kinase, EC 2.7.4.1
   ATP + PPi + H+ <=> ADP + Triphosphate  (cytosol)
   Genes: MDA3822864.1

179. adenylate kinase (Inorganic triphosphate)
   AMP + Triphosphate <=> ADP + PPi  (cytosol)
   Genes: MDA3822785.1

180. rxn42230_c0, EC 2.5.1.17
   Reduced-Flavoproteins + 2 Cbi(II) + 2 ATP <=> Oxidized-Flavoproteins + 3 H+ + 2 Triphosphate + 2 Adenosyl cobinamide  (cytosol)
   Genes: MDA3821715.1

181. Phosphatidylserine syntase (n-C16:0), EC 2.7.8.8
   CDP-1,2-dihexadecanoylglycerol + L-Serine => phosphatidylserine dihexadecanoyl + CMP + 2 H+  (cytosol)
   Genes: MDA3822928.1

182. palmitoyl-1-acylglycerol-3-phosphate O-acyltransferase, EC 2.3.1.51
   Palmitoyl-CoA + 1-hexadecanoyl-sn-glycerol 3-phosphate => CoA + 1,2-dihexadecanoyl-sn-glycerol 3-phosphate  (cytosol)
   Genes: MDA3823387.1

183. Nucleoside triphosphate pyrophosphorylase (dttp), EC 3.6.1.-
   H2O + TTP => PPi + 2 H+ + dTMP  (cytosol)
   Genes: MDA3821588.1

184. diacylglycerol kinase (n-C14:0), EC 2.7.1.107
   1,2-Diacyl-sn-glycerol ditetradecanoyl + ATP => ADP + 1,2-ditetradecanoyl-sn-glycerol 3-phosphate  (cytosol)
   Genes: MDA3823043.1

185. (S)-2-Aceto-2-hydroxybutanoate pyruvate-lyase (carboxylating), EC 2.2.1.6
   2-Oxobutyrate + 2-Hydroxyethyl-ThPP <=> TPP + 2-Aceto-2-hydroxybutanoate  (cytosol)
   Genes: MDA3824012.1 and (MDA3821356.1 or MDA3821849.1 or MDA3824011.1)

186. 4-(phosphonooxy)threonine:NAD oxidoreductase, EC 1.1.1.262
   NAD + 4-(Phosphonooxy)-threonine => 3-Amino-2-oxopropyl phosphate + NADH + CO2  (cytosol)
   Genes: MDA3822424.1

187. diacylglycerol kinase (n-C16:1), EC 2.7.1.107
   1,2-Diacyl-sn-glycerol dihexadec-9-enoyl + ATP => ADP + 1,2-dihexadec-9-enoyl-sn-glycerol 3-phosphate  (cytosol)
   Genes: MDA3823043.1

188. rxn04132
   5-Hydroxyisourate + H2O => CO2 + H+ + (R)-Allantoin  (cytosol)

189. rxn04133
   H2O + 5-Hydroxyisourate => Allantoin + CO2 + H+  (cytosol)

190. RXN-13329
   NH3 + Glyoxalate => H2O + Iminoglycine  (cytosol)

191. rxn12008, EC 2.5.1.-
   all-trans-Heptaprenyl diphosphate + Isopentenyldiphosphate => PPi + H+ + Farnesylfarnesylgeraniol  (cytosol)

192. biotin synthase
   2 S + Dethiobiotin => H+ + BIOT + H2S  (cytosol)

193. LPS heptose kinase I (LPS core synthesis)
   ATP + heptosyl-heptosyl-kdo2-lipidA => phospho-heptosyl-heptosyl-kdo2-lipidA + ADP + 4 H+  (cytosol)

194. heptosyltransferase III (LPS core synthesis)
   ADP-L-glycero-D-manno-heptose + phospho-heptosyl-heptosyl-kdo2-lipidA => ADP + heptosyl-phospho-heptosyl-heptosyl-kdo2-lipidA  (cytosol)

195. LPS heptose kinase II (LPS core synthesis)
   heptosyl-phospho-heptosyl-heptosyl-kdo2-lipidA + ATP => phospho-heptosyl-phospho-heptosyl-heptosyl-kdo2-lipidA + ADP + H+  (cytosol)

196. 3-deoxy-D-manno-octulosonic acid transferase III (LPS core biosynthesis)
   CMP-KDO + phospho-heptosyl-phospho-heptosyl-heptosyl-kdo2-lipidA => CMP + H+ + kdo-phospho-heptosyl-phospho-heptosyl-heptosyl-kdo2-lipidA  (cytosol)

197. rhamnosyltransferase I (LPS core biosynthesis)
   dTDP-rhamnose + kdo-phospho-heptosyl-phospho-heptosyl-heptosyl-kdo2-lipidA + 4 H+ => inner core oligosaccharide lipid A + dTDP  (cytosol)

198. glucosyltransferase I (LPS core synthesis)
   UDP-glucose + inner core oligosaccharide lipid A => UDP + 4 H+ + glucosyl-inner core oligosaccharide lipid A  (cytosol)

199. galactosyltransferase I (LPS core synthesis)
   glucosyl-inner core oligosaccharide lipid A + UDP-glucose => galactosyl-glucosyl-inner core oligosaccharide lipid A + UDP  (cytosol)

200. glucosyltransferase II (LPS core synthesis)
   UDP-glucose + galactosyl-glucosyl-inner core oligosaccharide lipid A => UDP + glucosyl-galactosyl-glucosyl-inner core oligosaccharide lipid A  (cytosol)

201. glucosyltransferase III (LPS core synthesis)
   glucosyl-galactosyl-glucosyl-inner core oligosaccharide lipid A + UDP-glucose => UDP + glucosyl-glucosyl-galactosyl-glucosyl-inner core oligosaccharide lipid A  (cytosol)

202. heptosyltransferase IV (LPS core synthesis)
   glucosyl-glucosyl-galactosyl-glucosyl-inner core oligosaccharide lipid A + ADP-L-glycero-D-manno-heptose => ADP + core oligosaccharide lipid A  (cytosol)

203. Adenosine 3',5'-bisphosphate 3'-phosphohydrolase, EC 3.1.3.7
   H2O + Adenosine 3-5-bisphosphate => Phosphate + AMP  (cytosol)

204. riboflavin synthase alpha chain
   5-Amino-6--5-phosphoribitylaminouracil + 4--1-D-Ribitylamino-5-aminouracil => Phosphate + 2 6-7-Dimethyl-8--1-D-ribityllumazine  (cytosol)

205. biotin-carboxyl-carrier-protein:carbon-dioxide ligase (ADP-forming), EC 6.3.4.14
   H2CO3 + Holo-[carboxylase] + ATP => Carboxybiotin-carboxyl-carrier protein + ADP + Phosphate + H+  (cytosol)
   Genes: MDA3823439.1

206. Acetyl-CoA:carbon-dioxide ligase (ADP-forming), EC 6.4.1.2
   Acetyl-CoA + Carboxybiotin-carboxyl-carrier protein => Malonyl-CoA + Holo-[carboxylase]  (cytosol)
   Genes: (MDA3823438.1 or MDA3823136.1) and (MDA3823438.1 or MDA3823136.1)

207. quinone reductase, EC 1.6.5.2, 1.6.5.3
   2-Demethylmenaquinone 8 + NADH + H+ => NAD + 2-Demethylmenaquinol 8  (cytosol)
   Genes: MDA3823234.1

208. fumarate reductase, EC 1.3.99.1
   Fumarate + 2-Demethylmenaquinol 8 => Succinate + 2-Demethylmenaquinone 8  (cytosol)